Cardiolipin Biosynthesis CL(18:4(6Z,9Z,12Z,15Z)/18:2(9Z,12Z)/20:5(5Z,8Z,11Z,14Z,17Z)/16:1(9Z)) (SMP0660552)

Organism: Rattus norvegicus
Category: Metabolite Pathway / Metabolic

Summary:
Cardiolipin (CL) is an important component of the inner mitochondrial membrane where it constitutes about 20% of the total lipid composition. It is essential for the optimal function of numerous enzymes that are involved in mitochondrial energy metabolism (Wikipedia). Cardiolipin biosynthesis occurs mainly in the mitochondria, but there also exists an alternative synthesis route for CDP-diacylglycerol that takes place in the endoplasmic reticulum. This second route may supplement this pathway. All membrane-localized enzymes are coloured dark green in the image. First, dihydroxyacetone phosphate (or glycerone phosphate) from glycolysis is used by the cytosolic enzyme glycerol-3-phosphate dehydrogenase [NAD(+)] to synthesize sn-glycerol 3-phosphate. Second, the mitochondrial outer membrane enzyme glycerol-3-phosphate acyltransferase esterifies an acyl-group to the sn-1 position of sn-glycerol 3-phosphate to form 1-acyl-sn-glycerol 3-phosphate (lysophosphatidic acid or LPA). Third, the enzyme 1-acyl-sn-glycerol-3-phosphate acyltransferase converts LPA into phosphatidic acid (PA or 1,2-diacyl-sn-glycerol 3-phosphate) by esterifying an acyl-group to the sn-2 position of the glycerol backbone. PA is then transferred to the inner mitochondrial membrane to continue cardiolipin synthesis. Fourth, magnesium-dependent phosphatidate cytidylyltransferase catalyzes the conversion of PA into CDP-diacylglycerol. Fifth, CDP-diacylglycerol--glycerol-3-phosphate 3-phosphatidyltransferase synthesizes phosphatidylglycerophosphate (PGP). Sixth, phosphatidylglycerophosphatase and protein-tyrosine phosphatase dephosphorylates PGP to form phosphatidylglycerol (PG). Last, cardiolipin synthase catalyzes the synthesis of cardiolipin by transferring a phosphatidyl group from a second CDP-diacylglycerol to PG. It requires a divalent metal cation cofactor.

References:
PMID 15057822, PMID 22673903, PMID 15489334, PMID 15632090